One subsystem of EMBL GEMs Rhodococcus erythropolis CCM2595, a genome-scale metabolic model of Rhodococcus erythropolis CCM2595: 15 reactions and 13 genes.
The model file names no subsystems; reactions are grouped by the subsystem or pathway that their identifiers have in BiGG, VMH, KEGG or MetaCyc, so a group may be only a fragment of its pathway.

1. Folate reductase, EC 1.5.1.3
   NADPH + Folate -> 7,8-Dihydrofolate + NADP+  (cytosol)
   Genes: WP_019744784.1

2. Glycolaldehyde dehydrogenase, EC 1.2.1.21
   Glycolaldehyde + H2O + NAD+ -> Glycolate + 2 H+ + NADH  (cytosol)
   Genes: WP_019744236.1

3. 2-amino-4-hydroxy-6-hydroxymethyldihydropteridine diphosphokinase
   ATP + 2 Amino 4 hydroxy 6 hydroxymethyl 7 8 dihydropteridine -> AMP + H+ + 2 Amino 4 hydroxy 6 hydroxymethyl 7 8 dihydropteridine diphosphate  (cytosol)
   Genes: WP_020968350.1

4. Dihydropteroate synthase, EC 2.5.1.15
   4-Aminobenzoate + 2 Amino 4 hydroxy 6 hydroxymethyl 7 8 dihydropteridine diphosphate -> Dihydropteroate + Diphosphate  (cytosol)
   Genes: WP_020968349.1 or WP_020970209.1

5. Aminomethyltransferase, EC 2.1.2.10
   5-Formyltetrahydrofolate + H+ -> H2O + 5,10-Methenyltetrahydrofolate  (cytosol)
   Genes: WP_003941726.1

6. Methenyltetrahydrofolate cyclohydrolase, EC 3.5.4.9
   H2O + 5,10-Methenyltetrahydrofolate <-> 10-Formyltetrahydrofolate + H+  (cytosol)
   Genes: WP_020906983.1 or WP_020969745.1

7. Formyltetrahydrofolate deformylase, EC 3.5.1.10
   10-Formyltetrahydrofolate + H2O -> Formate + H+ + 5,6,7,8-Tetrahydrofolate  (cytosol)
   Genes: WP_003941509.1

8. Glycine Cleavage System, EC 2.1.2.10
   Glycine + NAD+ + 5,6,7,8-Tetrahydrofolate -> CO2 + 5,10-Methylenetetrahydrofolate + NADH + Ammonium  (cytosol)
   Genes: WP_020969688.1

9. Methylenetetrahydrofolate dehydrogenase (NADP), EC 1.5.1.5
   5,10-Methylenetetrahydrofolate + NADP+ <-> 5,10-Methenyltetrahydrofolate + NADPH  (cytosol)
   Genes: WP_020906983.1 or WP_020969745.1

10. Tetrahydrofolate aminomethyltransferase, EC 2.1.2.10
   H2O + 5,10-Methenyltetrahydrofolate -> 5-Formyltetrahydrofolate + H+  (cytosol)

11. 5 formethyltetrahydrofolate cyclo ligase, EC 6.3.3.2
   5-Formyltetrahydrofolate + ATP -> ADP + 5,10-Methenyltetrahydrofolate + Phosphate  (cytosol)
   Genes: WP_020970339.1

12. Methylenetetrahydrofolate dehydrogenase  NAD, EC 1.5.1.15
   5,10-Methylenetetrahydrofolate + NAD+ -> 5,10-Methenyltetrahydrofolate + NADH  (cytosol)
   Genes: WP_020906983.1 or WP_020970511.1

13. 5,10-methylenetetrahydrofolate reductase (NADH), EC 1.5.1.20
   2 H+ + 5,10-Methylenetetrahydrofolate + NADH -> 5-Methyltetrahydrofolate + NAD+  (cytosol)
   Genes: WP_020908084.1

14. 5,10-methylenetetrahydrofolate reductase (NADH), EC 1.5.1.20
   H+ + 5,10-Methylenetetrahydrofolate + NADH -> 5-Methyltetrahydrofolate + NAD+  (cytosol)
   Genes: WP_020908084.1

15. 5 10 methylenetetrahydrofolatereductase  NADPH, EC 1.5.1.20
   2 H+ + 5,10-Methylenetetrahydrofolate + NADPH -> 5-Methyltetrahydrofolate + NADP+  (cytosol)
   Genes: WP_020908084.1

Subsystem: Folate Metabolism